Phosphonate and phosphate metabolism in an organism or community that the file does not name
Subsystem of SRR9274844.asm1 (Gibbons-Lab/2021_microbiome_course_data), a genome-scale metabolic model of an organism or community that the file does not name. It holds 3 reactions and 4 genes.
The model file names no subsystems; reactions are grouped by the subsystem or pathway that their identifiers have in BiGG, VMH, KEGG or MetaCyc, so a group may be only a fragment of its pathway.

1. PHHL2
   Phosphonoacetaldehyde + H2O + H+ + NAD+ => NADH + Phosphonoacetate  (cytosol)
   Genes: k141_314_48

2. PHHL
   H2O + Phosphonoacetate <=> Acetate + 3 H+ + Phosphate  (cytosol)
   Genes: k141_245_62

3. PHNO
   H2O + NAD+ + Phosphonate <=> 3 H+ + NADH + Phosphate  (cytosol)
   Genes: k141_116_100 or k141_116_101